Reactions with no subsystem in an organism or community that the file does not name
Subsystem of damyloliticus (SophiaSantos/DesignOptimizationMicrobialCommunities), a genome-scale metabolic model of an organism or community that the file does not name. It holds 30 reactions.

- 0.724567 dGTP + 0.726761 dCTP + 0.902727 dTTP + 0.883439 dATP -> 3.23749 Diphosphate + e-DNA in the cytoplasmic. 0.9027266398146746 dTTP + 0.7267611397025899 dCTP + 0.7245671261560641 dGTP + 0.8834389684877538 dATP => 1 e-DNA + 3.237493874161082 PPI, no gene assigned.
- 0.1 e-Carbohydrate + 0.227 e-RNA + 0.1 e-Lipid + 0.1 e-Cofactor + 0.034 e-DNA + 0.61 e-Protein -> e-Biomass in the cytoplasmic. 0.1 e-Cofactor + 0.034 e-DNA + 0.61 e-Protein + 0.227 e-RNA + 0.1 e-Carbohydrate + 0.1 e-Lipid => 1 e-Biomass, no gene assigned.
- AMP + Orthophosphate <-> Adenine + D-Ribose 1,5-bisphosphate in the cytoplasmic. AMP + Orthophosphate <=> Adenine + D-Ribose 1,5-bisphosphate, no gene assigned.
- Orthophosphate + UMP <-> Uracil + D-Ribose 1,5-bisphosphate in the cytoplasmic. UMP + Orthophosphate <=> Uracil + D-Ribose 1,5-bisphosphate, no gene assigned.
- 2 Reduced ferredoxin + Thioredoxin disulfide + 2 H+ -> 2 Oxidized ferredoxin + Thioredoxin in the cytoplasmic. Thioredoxin disulfide + 2 H+ + 2 Reduced ferredoxin => Thioredoxin + 2 Oxidized ferredoxin, no gene assigned.
- 0.936931 CTP + 0.455771 UTP + 1.08491 GTP + 0.607541 ATP -> 3.08516 Diphosphate + e-RNA in the cytoplasmic. 0.9369313996148337 CTP + 1.0849147457939643 GTP + 0.45577144290310867 UTP + 0.6075410898278653 ATP => 3.085158678139772 PPI + 1 e-RNA, no gene assigned.
- Adenosine 3',5'-bisphosphate + H2O -> AMP + Orthophosphate in the cytoplasmic. Adenosine 3',5'-bisphosphate + H2O => AMP + Orthophosphate, no gene assigned.
- D-Mannose 6-phosphate <-> D-Fructose 6-phosphate in the cytoplasmic. D-Mannose 6-phosphate <=> D-Fructose 6-phosphate, no gene assigned.
- D-Glucose 6-phosphate <-> D-Fructose 6-phosphate in the cytoplasmic. D-Glucose 6-phosphate <=> D-Fructose 6-phosphate, no gene assigned.
- 0.513483 L-Lysyl-tRNA + 0.15103 L-Histidyl-tRNA(His) + 0.401653 L-Aspartyl-tRNA(Asp) + 0.77258 L-Isoleucyl-tRNA(Ile) + 0.631917 L-Glutamyl-tRNA(Glu) + 0.543086 L-Arginyl-tRNA(Arg) + 0.0663809 L-Cysteinyl-tRNA(Cys) + 0.967761 L-Leucyl-tRNA + 0.292067 L-Phenylalanyl-tRNA(Phe) + 0.407661 L-Tyrosyl-tRNA(Tyr) + 0.096512 L-Tryptophanyl-tRNA(Trp) + 0.207814 L-Methionyl-tRNA + 0.152702 Glutaminyl-tRNA + 0.58464 L-Alanyl-tRNA + 0.310423 L-Asparaginyl-tRNA(Asn) + 0.661146 Glycyl-tRNA(Gly) + 0.761641 L-Valyl-tRNA(Val) + 0.399364 L-Prolyl-tRNA(Pro) + 0.576937 L-Seryl-tRNA(Ser) + 0.430573 L-Threonyl-tRNA(Thr) -> 0.576937 tRNA(Ser) + 8.92937 H2O + 0.401653 tRNA(Asp) + 0.207814 tRNA(Met) + 0.513483 tRNA(Lys) + 0.310423 tRNA(Asn) + 0.0663809 tRNA(Cys) + 0.761641 tRNA(Val) + 0.096512 tRNA(Trp) + 0.430573 tRNA(Thr) + 0.661146 tRNA(Gly) + 0.15103 tRNA(His) + 0.407661 tRNA(Tyr) + 0.399364 tRNA(Pro) + 0.58464 tRNA(Ala) + 0.292067 tRNA(Phe) + 0.543086 tRNA(Arg) + 0.631917 tRNA(Glu) + 0.967761 tRNA(Leu) + 0.77258 tRNA(Ile) + 0.152702 tRNA(Gln) + e-Protein in the cytoplasmic. 0.1510297068141267 L-Histidyl-tRNA(His) + 0.6319169210638869 L-Glutamyl-tRNA(Glu) + 0.3993637467418142 L-Prolyl-tRNA(Pro) + 0.3104230523034746 L-Asparaginyl-tRNA(Asn) + 0.661145637276239 Glycyl-tRNA(Gly) + 0.09651198839696089 L-Tryptophanyl-tRNA(Trp) + 0.5769370015620378 L-Seryl-tRNA(Ser) + 0.7616413588316605 L-Valyl-tRNA(Val) + 0.7725801178358316 L-Isoleucyl-tRNA(Ile) + 0.5846403529734258 L-Alanyl-tRNA + 0.9677610330249419 L-Leucyl-tRNA + 0.5430862745028529 L-Arginyl-tRNA(Arg) + 0.5134833955076619 L-Lysyl-tRNA + 0.2920670663689101 L-Phenylalanyl-tRNA(Phe) + 0.4016527425897695 L-Aspartyl-tRNA(Asp) + 0.20781441150378668 L-Methionyl-tRNA + 0.06638087959070332 L-Cysteinyl-tRNA(Cys) + 0.4076613566906521 L-Tyrosyl-tRNA(Tyr) + 0.43057332474566606 L-Threonyl-tRNA(Thr) + 0.15270243454917093 Glutaminyl-tRNA => 0.1510297068141267 tRNA(His) + 0.06638087959070332 tRNA(Cys) + 0.4076613566906521 tRNA(Tyr) + 0.5430862745028529 tRNA(Arg) + 0.7725801178358316 tRNA(Ile) + 0.5769370015620378 tRNA(Ser) + 0.15270243454917093 tRNA(Gln) + 1 e-Protein + 0.20781441150378668 tRNA(Met) + 0.661145637276239 tRNA(Gly) + 8.929372802873573 H2O + 0.3104230523034746 tRNA(Asn) + 0.2920670663689101 tRNA(Phe) + 0.43057332474566606 tRNA(Thr) + 0.7616413588316605 tRNA(Val) + 0.9677610330249419 tRNA(Leu) + 0.3993637467418142 tRNA(Pro) + 0.09651198839696089 tRNA(Trp) + 0.5846403529734258 tRNA(ala) + 0.6319169210638869 tRNA(Glu) + 0.4016527425897695 tRNA(Asp) + 0.5134833955076619 tRNA(Lys), no gene assigned.
- 22.99 ATP + 22.99 H2O -> 22.99 ADP + 22.99 Orthophosphate in the cytoplasmic. 23 ATP + 23 H2O => 23 Orthophosphate + 23 ADP, no gene assigned.
- D-Ribose 5-phosphate + D-Glyceraldehyde 3-phosphate + Ammonia -> Pyridoxal phosphate + Orthophosphate + 4 H2O in the cytoplasmic. D-Ribose 5-phosphate + D-Glyceraldehyde 3-phosphate + Ammonia => Pyridoxal phosphate + 4 H2O + Orthophosphate, no gene assigned.
- 0.1757 Spermidine + 0.1757 NADPH + 0.1757 Tetrahydrofolate + 0.1757 FAD + 0.1757 NAD+ + 0.1757 Thiamine + 0.1757 FMN + 0.1757 Glutathione + 0.1757 Putrescine + 0.1757 CoA + 0.1757 S-Adenosyl-L-methionine + 0.1757 Pyridoxal phosphate + 0.1757 Riboflavin -> e-Cofactor in the cytoplasmic. 0.2 NADPH + 0.2 NAD+ + 0.2 CoA + 0.2 S-Adenosyl-L-methionine + 0.2 Pyridoxal phosphate + 0.2 FAD + 0.2 Spermidine + 0.2 Thiamine + 0.2 Glutathione + 0.2 FMN + 0.2 Riboflavin + 0.2 Tetrahydrofolate + 0.2 Putrescine => e-Cofactor, no gene assigned.
- Citrate <-> Isocitrate in the cytoplasmic. Citrate <=> Isocitrate, no gene assigned.
- 2-Aminobut-2-enoate + H2O -> 2-Oxobutanoate + Ammonia in the cytoplasmic. 2-Aminobut-2-enoate + H2O => 2-Oxobutanoate + Ammonia, no gene assigned.
- 2-Iminobutanoate + H2O <-> 2-Oxobutanoate + Ammonia in the cytoplasmic. 2-Iminobutanoate + H2O <=> 2-Oxobutanoate + Ammonia, no gene assigned.
- H2O + Triphosphate -> Diphosphate + Orthophosphate in the cytoplasmic. Triphosphate + H2O => Diphosphate + Orthophosphate, no gene assigned.
- D-Glucose + D-Galactose -> Lactose + H2O in the cytoplasmic. D-Glucose + D-Galactose => Lactose + H2O, no gene assigned.
- Glycine + NAD+ + Hydrogen sulfide -> Nicotinamide + ADP-5-ethyl-4-methylthiazole-2-carboxylate + 3 H2O + H+ in the cytoplasmic. NAD+ + Glycine + Hydrogen sulfide => 3 H2O + ADP-5-ethyl-4-methylthiazole-2-carboxylate + H+ + Nicotinamide, no gene assigned.
- 2-Dehydropantoate <-> Formaldehyde + 3-Methyl-2-oxobutanoic acid in the cytoplasmic. 2-Dehydropantoate <=> 3-Methyl-2-oxobutanoic acid + Formaldehyde, no gene assigned.
- NADP+ + 2 Reduced ferredoxin + H+ -> NADPH + 2 Oxidized ferredoxin in the cytoplasmic. 2 Reduced ferredoxin + NADP+ + H+ => 2 Oxidized ferredoxin + NADPH, no gene assigned.
- Dehydroalanine <-> 2-Iminopropanoate in the cytoplasmic. Dehydroalanine <=> 2-Iminopropanoate, no gene assigned.
- H2O + 2-Iminopropanoate <-> Ammonia + Pyruvate in the cytoplasmic. 2-Iminopropanoate + H2O <=> Pyruvate + Ammonia, no gene assigned.
- UTP + Pyruvate <-> UDP + Phosphoenolpyruvate in the cytoplasmic. UTP + Pyruvate <=> UDP + Phosphoenolpyruvate, no gene assigned.
- CTP + Pyruvate <-> Phosphoenolpyruvate + CDP in the cytoplasmic. CTP + Pyruvate <=> CDP + Phosphoenolpyruvate, no gene assigned.
- ITP + Pyruvate <-> Phosphoenolpyruvate + IDP in the cytoplasmic. ITP + Pyruvate <=> IDP + Phosphoenolpyruvate, no gene assigned.
- L-Serine + ADP <-> O-Phospho-L-serine + AMP in the cytoplasmic. ADP + L-Serine <=> AMP + O-Phospho-L-serine, no gene assigned.
- 0.6992 UDP-N-acetyl-D-galactosamine + 0.4712 GDP-D-glycero-alpha-D-manno-heptose + 0.3192 Starch -> e-Carbohydrate in the cytoplasmic. 0.3 Starch + 0.7 UDP-N-acetyl-D-galactosamine + 0.5 GDP-D-glycero-alpha-D-manno-heptose => e-Carbohydrate, no gene assigned.
- 2-Aminobut-2-enoate <-> 2-Iminobutanoate in the cytoplasmic. 2-Aminobut-2-enoate <=> 2-Iminobutanoate, no gene assigned.
- CDP-2,3-bis-O-(geranylgeranyl)-sn-glycerol -> e-Lipid in the cytoplasmic. CDP-2,3-bis-O-(geranylgeranyl)-sn-glycerol => e-Lipid, no gene assigned.